Generated by homology with MetaCyc database (JunGeng/Microbiota-D3): 5-aminoimidazole ribonucleotide biosynthesis I
Organism: Eubacterium ventriosum ATCC 27560
4 reactions and 4 genes.

1. phosphoribosylaminemdashglycine ligase;phosphoribosylglycinamidine synthetase;phosphoribosylglycinamide ligase, EC 6.3.4.13
   5-phospho-beta-D-ribosylamine + ATP + glycine => N1-(5-phospho-beta-D-ribosyl)glycinamide + ADP + H+ + phosphate  (system)
   Genes: purN or purD

2. phosphoribosylglycinamide formyltransferase, EC 2.1.2.2
   N1-(5-phospho-beta-D-ribosyl)glycinamide + FORMYL-THF-GLU-N <=> N2-formyl-N1-(5-phospho-beta-D-ribosyl)glycinamide + H+ + H4PteGlun  (system)
   Genes: purN

3. phosphoribosylformylglycinamidine cyclo-ligase;phosphoribosylformylglycinamide cyclo-ligase;phosphoribosylaminoimidazole synthetase, EC 6.3.3.1
   2-(formamido)-N1-(5-phospho-beta-D-ribosyl)acetamidine + ATP => 5-amino-1-(5-phospho-beta-D-ribosyl)imidazole + ADP + H+ + phosphate  (system)
   Genes: purM or purN

4. amidophosphoribosyltransferase;phosphoribosylpyrophosphate amidotransferase, EC 2.4.2.14
   5-phospho-beta-D-ribosylamine + L-glutamate + diphosphate <=> L-glutamine + 5-phospho-alpha-D-ribose 1-diphosphate + H2O  (system)
   Genes: WP_040446235.1